new_model_v3 (LewisLabUCSD/celegans_reconciliation): Collagen biosynthesis
Organism: an organism or community that the file does not name
9 reactions and 20 genes.

- 0.324 ATP + 2.324 H2O + 2 GTP + 0.022921 L-Tyrosyl-tRNA(Tyr) + 0.017249 L-Methionyl-tRNA (Met) + 0.051072 L-Seryl-tRNA(Ser) + 0.049284 L-Aspartyl-tRNA(Asp) + 0.195952 Glycyl-tRNA(Gly) + 0.167533 L-Prolyl-tRNA(Pro) + 0.027047 L-Cysteinyl-tRNA(Cys) + 0.049537 L-Glutamyl-tRNA(Glu) + 0.046288 L-Glutaminyl-tRNA(Gln) + 0.033015 L-Asparaginyl-tRNA(Asn) + 0.048116 L-Arginyl-tRNA(Arg) + 0.004785 L-Tryptophanyl-tRNA(Trp) + 0.017276 L-Phenylalanyl-tRNA(Phe) + 0.014203 L-Histidyl-tRNA(His) + 0.042924 L-Threonyl-tRNA(Thr) + 0.033232 L-Leucyl-tRNA(Leu) + 0.027694 L-Isoleucyl-tRNA(Ile) + 0.036365 L-Lysine-tRNA (Lys) + 0.072072 L-Alanyl-tRNA(Ala) + 0.043435 L-Valyl-tRNA(Val) => 0.324 ADP + 2.324 H+ + 2.324 Phosphate + 2 GDP + 0.006239 procollagen-L-lysine + 0.022921 tRNA(Tyr) + 0.017249 tRNA(Met) + 0.051072 tRNA(Ser) + 0.049284 tRNA(Asp) + 0.195952 tRNA(Gly) + 0.167533 tRNA(Pro) + 0.027047 tRNA(Cys) + 0.049537 tRNA (Glu) + 0.046288 tRNA(Gln) + 0.033015 tRNA(Asn) + 0.048116 tRNA(Arg) + 0.004785 tRNA(Trp) + 0.017276 tRNA(Phe) + 0.014203 tRNA(His) + 0.042924 tRNA(Thr) + 0.033232 tRNA(Leu) + 0.027694 tRNA(Ile) + 0.036365 tRNA(Lys) + 0.072072 tRNA(Ala) + 0.043435 tRNA(Val) + 0.072079 Procollagen L-proline (to be modified) + 0.921682 Procollagen (unmodified portion) in the cytosol. Procollagen synthesis (unmodified protein), encoded by NA.
- 0.006239 procollagen-5-hydroxy-L-lysine + 0.072079 Procollagen trans-4-hydroxy-L-proline + 0.921682 Procollagen (unmodified portion) => Procollagen (modified protein) in the cytosol. Procollagen synthesis (modified protein), encoded by NA.
- Procollagen (modified protein) => Procollagen (with di-Sulfide bridges for registration) in the cytosol. Procollagen registration, encoded by C14B1.1 or C07A12.4 or H06O01.1 or B0403.4 or C14B9.2 or M04D5.1 or Y49E10.4 or ZK973.11.
- 3 Procollagen (with di-Sulfide bridges for registration) => Procollagen (trimerized) in the cytosol. Procollagen trimerization, encoded by TBD.
- Procollagen (trimerized) => 0.99814 Tropocollagen + 0.00186 Tropocollagen L-tyrosine (to be cross-linked) in the cytosol. Tropocollagen formation, encoded by R151.5 and K04F10.4.
- 0.99814 Tropocollagen + 0.00186 Tropocollagen L-tyrosine (cross-linked) => Collagen in the cytosol. Collagen formation, encoded by NA.
- H+ + NADPH + O2 + 2 Tropocollagen L-tyrosine (to be cross-linked) => 2 H2O + NADP+ + 2 Tropocollagen L-tyrosine (cross-linked) in the cytosol. Tropocollagen crosslinking by dual oxidase, encoded by F56C11.1.
- 2-Oxoglutarate + O2 + procollagen-L-lysine <=> CO2 + procollagen-5-hydroxy-L-lysine + Succinate in the cytosol. Protein lysine,2-oxoglutarate:oxygen oxidoreductase (5-hydroxylating), encoded by F52H3.1.
- 2-Oxoglutarate + O2 + Procollagen L-proline (to be modified) => CO2 + Succinate + Procollagen trans-4-hydroxy-L-proline in the cytosol. Procollagen-L-proline,2-oxoglutarate:oxygen oxidoreductase (4-hydroxylating), encoded by C14E2.4 or Y43F8B.19 or Y47D3B.10 or F35G2.4 or T20B3.7 or Y43F8B.4.

Genes: F52H3.1, C14E2.4, Y43F8B.19, Y47D3B.10, F35G2.4, T20B3.7, Y43F8B.4, NA, C14B1.1, C07A12.4, H06O01.1, B0403.4, C14B9.2, M04D5.1, Y49E10.4, ZK973.11, TBD, R151.5, K04F10.4, F56C11.1